One subsystem of Path2Models BMID000000141604, a genome-scale metabolic model of Salinispora tropica (strain ATCC BAA-916 / DSM 44818 / CNB-440): 21 reactions and 50 genes.
The model assigns no subsystems; reactions are grouped by the KEGG pathway of their KEGG reaction, so a group may be only a fragment of its pathway. Arrows are two-way because the pipeline did not curate directions.

- H2O + crotonoyl-CoA(4-) <-> (S)-3-hydroxybutanoyl-CoA(4-) in the intracellular. (S)-3-Hydroxybutanoyl-CoA hydro-lyase (EC 4.2.1.-, 4.2.1.116, 4.2.1.17, 4.2.1.55), encoded by STROP_RS13105 or STROP_RS13165 or STROP_RS13280 or STROP_RS22455 or MetaCyc_GI49_168_MONOMER or MetaCyc_GI49_249_MONOMER or MetaCyc_GI49_719_MONOMER or MetaCyc_GI49_787_MONOMER or MetaCyc_GI49_1176_MONOMER or MetaCyc_GI49_1227_MONOMER or MetaCyc_GI49_3107_MONOMER or MetaCyc_GI49_3499_MONOMER.
- H(+) + NADH(2-) + acetoacetyl-CoA(4-) <-> (S)-3-hydroxybutanoyl-CoA(4-) + NAD(+) in the intracellular. (S)-3-Hydroxybutanoyl-CoA:NAD+ oxidoreductase (EC 1.1.1.157, 1.1.1.211, 1.1.1.35), encoded by STROP_RS00820 or STROP_RS18190 or STROP_RS18220.
- CoA + 2-oxoadipate(2-) + NAD(+) <-> NADH(2-) + CO(2) + glutaryl-CoA(5-) in the intracellular. 2-oxoadipate dehydrogenase complex (EC 1.2.1.52, 1.2.4.2, 1.8.1.4, 2.3.1.61), encoded by STROP_RS18545.
- CO(2) + crotonoyl-CoA(4-) + a reduced electron-transfer flavoprotein <-> Electron-transferring flavoprotein + glutaryl-CoA(5-) in the intracellular. Glutaryl-CoA:(acceptor) 2,3-oxidoreductase (decarboxylating) (EC 1.3.8.6, 1.3.99.7), encoded by STROP_RS02170.
- 2 H(+) + cis,cis-2-amino-3-(3-oxoprop-1-enyl)but-2-enedioate <-> CO(2) + 2-aminomuconic 6-semialdehyde in the intracellular. 2-Amino-3-carboxymuconate semialdehyde carboxy-lyase (EC 4.1.1.45), encoded by STROP_RS17700.
- H2O + 2-aminomuconic 6-semialdehyde + NAD(+) <-> 2 H(+) + NADH(2-) + 2-Aminomuconate in the intracellular. 2-Aminomuconate semialdehyde:NAD+ 6-oxidoreductase (EC 1.2.1.32), encoded by STROP_RS17735.
- H(+) + H2O + 2-Aminomuconate <-> H(+) + NH4(+) + (3E)-2-oxohex-3-enedioate in the intracellular. 2-aminomuconate aminohydrolase (EC 3.5.99.5), encoded by STROP_RS17710.
- H2O + indole-3-acetamide <-> NH4(+) + indole-3-acetate in the intracellular. Indole-3-acetamide amidohydrolase (EC 3.5.1.4), encoded by STROP_RS04670 or STROP_RS17105 or STROP_RS17695 or MetaCyc_GI49_936_MONOMER or MetaCyc_GI49_2239_MONOMER or MetaCyc_GI49_3449_MONOMER or MetaCyc_GI49_3565_MONOMER.
- H2O + indole-3-acetaldehyde + NAD(+) <-> 2 H(+) + NADH(2-) + indole-3-acetate in the intracellular. Indole-3-acetaldehyde:NAD+ oxidoreductase (EC 1.2.1.3), encoded by STROP_RS00395 or STROP_RS04190 or exaC or MetaCyc_GI49_841_MONOMER.
- H(+) + indole-3-acetonitrile + 2 H2O <-> H(+) + NH4(+) + indole-3-acetate in the intracellular. 3-Indoleacetonitrile aminohydrolase (EC 3.5.5.1), encoded by MetaCyc_GI49_1369_MONOMER or MetaCyc_GI49_3539_MONOMER.
- 2 H(+) + NADH(2-) + (5-hydroxyindol-3-yl)acetate <-> (5-hydroxyindol-3-yl)acetaldehyde + H2O + NAD(+) in the intracellular. 5-Hydroxyindoleacetaldehyde:NAD+ oxidoreductase (EC 1.2.1.3), encoded by STROP_RS00395 or STROP_RS04190 or exaC or MetaCyc_GI49_841_MONOMER.
- H(+) + (5-hydroxyindol-3-yl)acetate + hydrogen peroxide <-> (5-hydroxyindol-3-yl)acetaldehyde + H2O + dioxygen in the intracellular. 5-hydroxyindoleacetaldehyde:oxygen oxidoreductase (EC 1.2.3.1), encoded by STROP_RS00395 or STROP_RS04190 or exaC.
- H(+) + cis,cis-2-amino-3-(3-oxoprop-1-enyl)but-2-enedioate <-> 3-hydroxyanthranilate + dioxygen in the intracellular. 3-Hydroxyanthranilate:oxygen 3,4-oxidoreductase (decyclizing) (EC 1.13.11.6), encoded by STROP_RS17705 or MetaCyc_GI49_3567_MONOMER.
- H2O + 3-hydroxy-L-kynurenine zwitterion <-> H(+) + L-alanine zwitterion + 3-hydroxyanthranilate in the intracellular. 3-Hydroxy-L-kynurenine hydrolase (EC 3.7.1.3), encoded by kynU or MetaCyc_GI49_3575_MONOMER.
- 2 H(+) + 2 hydrogen peroxide + 2 superoxide + Cinnavalininate <-> 2 3-hydroxyanthranilate + 4 dioxygen in the intracellular. R02670 (EC 1.11.1.21, 1.11.1.6), encoded by katG.
- H2O + NADP(+) + 3-hydroxy-L-kynurenine zwitterion <-> H(+) + L-kynurenine zwitterion + dioxygen + NADPH in the intracellular. L-Kynurenine,NADPH:oxygen oxidoreductase (3-hydroxylating) (EC 1.14.13.9), encoded by STROP_RS17740 or STROP_RS22300 or MetaCyc_GI49_3574_MONOMER or MetaCyc_GI49_4476_MONOMER.
- H2O + L-kynurenine zwitterion <-> H(+) + anthranilate + L-alanine zwitterion in the intracellular. L-Kynurenine hydrolase (EC 3.7.1.3), encoded by kynU or MetaCyc_GI49_3575_MONOMER.
- H(+) + N-formylanthranilate + L-alanine zwitterion <-> N-formyl-L-kynurenine zwitterion + H2O in the intracellular. Formylkynurenine hydrolase (EC 3.7.1.3), encoded by kynU.
- dioxygen + L-tryptophan zwitterion <-> N-formyl-L-kynurenine zwitterion in the intracellular. L-tryptophan:oxygen 2,3-oxidoreductase (decyclizing) (EC 1.13.11.11, 1.13.11.52), encoded by STROP_RS17750.
- CoA + acetoacetyl-CoA(4-) <-> 2 acetyl-CoA(4-) in the intracellular. Acetyl-CoA:acetyl-CoA C-acetyltransferase (EC 2.3.1.16, 2.3.1.9), encoded by STROP_RS00710 or STROP_RS04605 or STROP_RS13125 or STROP_RS13150 or STROP_RS13300 or STROP_RS14060 or STROP_RS18150.
- H2O + quinolinate(2-) <-> cis,cis-2-amino-3-(3-oxoprop-1-enyl)but-2-enedioate in the intracellular. R04293, no gene assigned.

Subsystem: Tryptophan metabolism